Biosynthesis of secondary metabolites - Meiothermus ruber DSM 1279 (part 1 of 2)
KEGG pathway mre01110
Organism: Meiothermus ruber DSM 1279 (Prokaryotes > Bacteria > Deinococcota > Meiothermus)
The steps and any description are KEGG's general ones. This genome's genes are matched to them by orthology.
Class: Pathway map

## Valine/isoleucine biosynthesis, pyruvate => valine / 2-oxobutanoate => isoleucine (module M00019, complete in this genome)
(1) Pyruvate <=> (S)-2-Acetolactate. (S)-2-Acetolactate + CO2 <=> 2 Pyruvate (R00226, EC 2.2.1.6). Catalysed by acetolactate synthase I/II/III large subunit: K649_13015; acetolactate synthase I/III small subunit: K649_13020.
(2) (S)-2-Acetolactate <=> 3-Hydroxy-3-methyl-2-oxobutanoic acid (R05071, EC 1.1.1.86). Catalysed by ketol-acid reductoisomerase: K649_13025.
(3) 3-Hydroxy-3-methyl-2-oxobutanoic acid <=> (R)-2,3-Dihydroxy-3-methylbutanoate. (R)-2,3-Dihydroxy-3-methylbutanoate + NADP+ <=> 3-Hydroxy-3-methyl-2-oxobutanoic acid + NADPH + H+ (R04440, EC 1.1.1.86). Catalysed by ketol-acid reductoisomerase: K649_13025.
Alternative to steps 2-3: (S)-2-Acetolactate => (R)-2,3-Dihydroxy-3-methylbutanoate. (R)-2,3-Dihydroxy-3-methylbutanoate + NADP+ <=> (S)-2-Acetolactate + NADPH + H+ (R04439, EC 1.1.1.86). Catalysed by ketol-acid reductoisomerase: K649_13025.
(4) (R)-2,3-Dihydroxy-3-methylbutanoate <=> 3-Methyl-2-oxobutanoic acid. (R)-2,3-Dihydroxy-3-methylbutanoate <=> 3-Methyl-2-oxobutanoic acid + H2O (R04441, EC 4.2.1.9). Catalysed by dihydroxy-acid dehydratase: K649_13340.
(5) 3-Methyl-2-oxobutanoic acid <=> L-Valine. L-Valine + 2-Oxoglutarate <=> 3-Methyl-2-oxobutanoic acid + L-Glutamate (R01214, EC 2.6.1.42). Catalysed by branched-chain amino acid aminotransferase: K649_07540.
(6) New starting compound: 2-Oxobutanoate <=> (S)-2-Aceto-2-hydroxybutanoate. Pyruvate + 2-Oxobutanoate <=> (S)-2-Aceto-2-hydroxybutanoate + CO2 (R08648, EC 2.2.1.6). Catalysed by acetolactate synthase I/II/III large subunit: K649_13015; acetolactate synthase I/III small subunit: K649_13020.
(7) (S)-2-Aceto-2-hydroxybutanoate <=> (R)-3-Hydroxy-3-methyl-2-oxopentanoate (R05069, EC 1.1.1.86). Catalysed by ketol-acid reductoisomerase: K649_13025.
(8) (R)-3-Hydroxy-3-methyl-2-oxopentanoate <=> (R)-2,3-Dihydroxy-3-methylpentanoate. (R)-2,3-Dihydroxy-3-methylpentanoate + NADP+ <=> (R)-3-Hydroxy-3-methyl-2-oxopentanoate + NADPH + H+ (R05068, EC 1.1.1.86). Catalysed by ketol-acid reductoisomerase: K649_13025.
(9) (R)-2,3-Dihydroxy-3-methylpentanoate <=> (S)-3-Methyl-2-oxopentanoic acid. (R)-2,3-Dihydroxy-3-methylpentanoate <=> (S)-3-Methyl-2-oxopentanoic acid + H2O (R05070, EC 4.2.1.9). Catalysed by dihydroxy-acid dehydratase: K649_13340.
(10) (S)-3-Methyl-2-oxopentanoic acid <=> L-Isoleucine. L-Isoleucine + 2-Oxoglutarate <=> (S)-3-Methyl-2-oxopentanoic acid + L-Glutamate (R02199, EC 2.6.1.42). Catalysed by branched-chain amino acid aminotransferase: K649_07540.

## Histidine biosynthesis, PRPP => histidine (module M00026, complete in this genome)
(1) 5-Phospho-alpha-D-ribose 1-diphosphate <=> 1-(5-Phospho-D-ribosyl)-ATP. 1-(5-Phospho-D-ribosyl)-ATP + Diphosphate <=> ATP + 5-Phospho-alpha-D-ribose 1-diphosphate (R01071, EC 2.4.2.17). Catalysed by ATP phosphoribosyltransferase: hisG (K649_00580); ATP phosphoribosyltransferase regulatory subunit: hisZ (K649_08355).
(2) 1-(5-Phospho-D-ribosyl)-ATP <=> Phosphoribosyl-AMP. 1-(5-Phospho-D-ribosyl)-ATP + H2O <=> Phosphoribosyl-AMP + Diphosphate (R04035, EC 3.6.1.31). Catalysed by phosphoribosyl-AMP cyclohydrolase / phosphoribosyl-ATP pyrophosphohydrolase: K649_14370.
(3) Phosphoribosyl-AMP <=> 5-(5-Phospho-D-ribosylaminoformimino)-1-(5-phosphoribosyl)-imidazole-4-carboxamide. Phosphoribosyl-AMP + H2O <=> 5-(5-Phospho-D-ribosylaminoformimino)-1-(5-phosphoribosyl)-imidazole-4-carboxamide (R04037, EC 3.5.4.19). Catalysed by phosphoribosyl-AMP cyclohydrolase / phosphoribosyl-ATP pyrophosphohydrolase: K649_14370.
(4) 5-(5-Phospho-D-ribosylaminoformimino)-1-(5-phosphoribosyl)-imidazole-4-carboxamide <=> N-(5'-Phospho-D-1'-ribulosylformimino)-5-amino-1-(5''-phospho-D-ribosyl)-4-imidazolecarboxamide (R04640, EC 5.3.1.16). Catalysed by phosphoribosylformimino-5-aminoimidazole carboxamide ribotide isomerase: K649_03895.
(5) N-(5'-Phospho-D-1'-ribulosylformimino)-5-amino-1-(5''-phospho-D-ribosyl)-4-imidazolecarboxamide <=> D-erythro-1-(Imidazol-4-yl)glycerol 3-phosphate. N-(5'-Phospho-D-1'-ribulosylformimino)-5-amino-1-(5''-phospho-D-ribosyl)-4-imidazolecarboxamide + L-Glutamine <=> D-erythro-1-(Imidazol-4-yl)glycerol 3-phosphate + 1-(5'-Phosphoribosyl)-5-amino-4-imidazolecarboxamide + L-Glutamate (R04558, EC 4.3.2.10). Catalysed by imidazole glycerol-phosphate synthase subunit HisF: K649_14375; imidazole glycerol-phosphate synthase subunit HisH: hisH (K649_05495).
(6) D-erythro-1-(Imidazol-4-yl)glycerol 3-phosphate <=> 3-(Imidazol-4-yl)-2-oxopropyl phosphate. D-erythro-1-(Imidazol-4-yl)glycerol 3-phosphate <=> 3-(Imidazol-4-yl)-2-oxopropyl phosphate + H2O (R03457, EC 4.2.1.19). Catalysed by imidazoleglycerol-phosphate dehydratase: K649_05490.
(7) 3-(Imidazol-4-yl)-2-oxopropyl phosphate <=> L-Histidinol phosphate. L-Histidinol phosphate + 2-Oxoglutarate <=> 3-(Imidazol-4-yl)-2-oxopropyl phosphate + L-Glutamate (R03243, EC 2.6.1.9). Catalysed by histidinol-phosphate aminotransferase: K649_05485.
(8) L-Histidinol phosphate <=> L-Histidinol. L-Histidinol phosphate + H2O <=> L-Histidinol + Orthophosphate (R03013, EC 3.1.3.15). Catalysed by histidinol-phosphatase (PHP family): K649_10830.
(9) L-Histidinol <=> L-Histidinal. L-Histidinol + NAD+ <=> L-Histidinal + NADH + H+ (R03012, EC 1.1.1.23). Catalysed by histidinol dehydrogenase: K649_03465.
(10) L-Histidinal <=> L-Histidine. L-Histidinal + H2O + NAD+ <=> L-Histidine + NADH + H+ (R01163, EC 1.1.1.23). Catalysed by histidinol dehydrogenase: K649_03465.

## Riboflavin biosynthesis, plants and bacteria, GTP => riboflavin/FMN/FAD (module M00125, complete in this genome)
(1) GTP <=> 2,5-Diamino-6-(5-phospho-D-ribosylamino)pyrimidin-4(3H)-one. GTP + 4 H2O <=> Formate + 2,5-Diamino-6-(5-phospho-D-ribosylamino)pyrimidin-4(3H)-one + 2 Orthophosphate (R00425, EC 3.5.4.25). Catalysed by 3,4-dihydroxy 2-butanone 4-phosphate synthase / GTP cyclohydrolase II: K649_05925.
(2) 2,5-Diamino-6-(5-phospho-D-ribosylamino)pyrimidin-4(3H)-one <=> 5-Amino-6-(5'-phosphoribosylamino)uracil. 2,5-Diamino-6-(5-phospho-D-ribosylamino)pyrimidin-4(3H)-one + H2O <=> 5-Amino-6-(5'-phosphoribosylamino)uracil + Ammonia (R03459, EC 3.5.4.26). Catalysed by diaminohydroxyphosphoribosylaminopyrimidine deaminase / 5-amino-6-(5-phosphoribosylamino)uracil reductase: K649_05935.
(3) 5-Amino-6-(5'-phosphoribosylamino)uracil <=> 5-Amino-6-(5'-phospho-D-ribitylamino)uracil. 5-Amino-6-(5'-phospho-D-ribitylamino)uracil + NADP+ <=> 5-Amino-6-(5'-phosphoribosylamino)uracil + NADPH + H+ (R03458, EC 1.1.1.193). Catalysed by diaminohydroxyphosphoribosylaminopyrimidine deaminase / 5-amino-6-(5-phosphoribosylamino)uracil reductase: K649_05935.
(4) 5-Amino-6-(5'-phospho-D-ribitylamino)uracil <=> 5-Amino-6-(1-D-ribitylamino)uracil. 5-Amino-6-(5'-phospho-D-ribitylamino)uracil + H2O <=> 5-Amino-6-(1-D-ribitylamino)uracil + Orthophosphate (R07280, EC 3.1.3.104). Catalysed by FMN hydrolase / 5-amino-6-(5-phospho-D-ribitylamino)uracil phosphatase: K649_07815, K649_11045.
(5) New starting compound: D-Ribulose 5-phosphate <=> L-3,4-Dihydroxybutan-2-one 4-phosphate. D-Ribulose 5-phosphate <=> L-3,4-Dihydroxybutan-2-one 4-phosphate + Formate (R07281, EC 4.1.99.12). Catalysed by 3,4-dihydroxy 2-butanone 4-phosphate synthase / GTP cyclohydrolase II: K649_05925.
(6) 5-Amino-6-(1-D-ribitylamino)uracil + L-3,4-Dihydroxybutan-2-one 4-phosphate <=> 6,7-Dimethyl-8-(D-ribityl)lumazine. 5-Amino-6-(1-D-ribitylamino)uracil + L-3,4-Dihydroxybutan-2-one 4-phosphate <=> 6,7-Dimethyl-8-(D-ribityl)lumazine + 2 H2O + Orthophosphate (R04457, EC 2.5.1.78). Catalysed by 6,7-dimethyl-8-ribityllumazine synthase: K649_05940.
(7) 6,7-Dimethyl-8-(D-ribityl)lumazine <=> Riboflavin. 2 6,7-Dimethyl-8-(D-ribityl)lumazine <=> Riboflavin + 5-Amino-6-(1-D-ribitylamino)uracil (R00066, EC 2.5.1.9). Catalysed by riboflavin synthase: K649_05930.
(8) Riboflavin <=> FMN. ATP + Riboflavin <=> ADP + FMN (R00549, EC 2.7.1.26). Catalysed by riboflavin kinase / FMN adenylyltransferase: K649_04620.
(9) FMN <=> FAD. ATP + FMN <=> Diphosphate + FAD (R00161, EC 2.7.7.2). Catalysed by riboflavin kinase / FMN adenylyltransferase: K649_04620.

## C5 isoprenoid biosynthesis, non-mevalonate pathway (module M00096, complete in this genome)
(1) D-Glyceraldehyde 3-phosphate + Pyruvate <=> 1-Deoxy-D-xylulose 5-phosphate. Pyruvate + D-Glyceraldehyde 3-phosphate <=> 1-Deoxy-D-xylulose 5-phosphate + CO2 (R05636, EC 2.2.1.7). Catalysed by 1-deoxy-D-xylulose-5-phosphate synthase: K649_07145.
(2) 1-Deoxy-D-xylulose 5-phosphate <=> 2-C-Methyl-D-erythritol 4-phosphate. 2-C-Methyl-D-erythritol 4-phosphate + NADP+ <=> 1-Deoxy-D-xylulose 5-phosphate + NADPH + H+ (R05688, EC 1.1.1.267). Catalysed by 1-deoxy-D-xylulose-5-phosphate reductoisomerase: K649_13630.
(3) 2-C-Methyl-D-erythritol 4-phosphate <=> 4-(Cytidine 5'-diphospho)-2-C-methyl-D-erythritol. 2-C-Methyl-D-erythritol 4-phosphate + CTP <=> 4-(Cytidine 5'-diphospho)-2-C-methyl-D-erythritol + Diphosphate (R05633, EC 2.7.7.60). Catalysed by 2-C-methyl-D-erythritol 4-phosphate cytidylyltransferase: K649_01890.
(4) 4-(Cytidine 5'-diphospho)-2-C-methyl-D-erythritol <=> 2-Phospho-4-(cytidine 5'-diphospho)-2-C-methyl-D-erythritol. 4-(Cytidine 5'-diphospho)-2-C-methyl-D-erythritol + ATP <=> 2-Phospho-4-(cytidine 5'-diphospho)-2-C-methyl-D-erythritol + ADP (R05634, EC 2.7.1.148). Catalysed by 4-diphosphocytidyl-2-C-methyl-D-erythritol kinase: K649_01895.
(5) 2-Phospho-4-(cytidine 5'-diphospho)-2-C-methyl-D-erythritol <=> 2-C-Methyl-D-erythritol 2,4-cyclodiphosphate. 2-Phospho-4-(cytidine 5'-diphospho)-2-C-methyl-D-erythritol <=> 2-C-Methyl-D-erythritol 2,4-cyclodiphosphate + CMP (R05637, EC 4.6.1.12). Catalysed by 2-C-methyl-D-erythritol 2,4-cyclodiphosphate synthase: K649_11200.
(6) 2-C-Methyl-D-erythritol 2,4-cyclodiphosphate <=> 1-Hydroxy-2-methyl-2-butenyl 4-diphosphate. 2-C-Methyl-D-erythritol 2,4-cyclodiphosphate + 2 Reduced ferredoxin <=> 1-Hydroxy-2-methyl-2-butenyl 4-diphosphate + H2O + 2 Oxidized ferredoxin (R08689, EC 1.17.7.1). Catalysed by (E)-4-hydroxy-3-methylbut-2-enyl-diphosphate synthase: ispG (K649_11280). Alternatively: 1-Hydroxy-2-methyl-2-butenyl 4-diphosphate + H2O + Oxidized flavodoxin <=> 2-C-Methyl-D-erythritol 2,4-cyclodiphosphate + Reduced flavodoxin (R10859, EC 1.17.7.3). Catalysed by (E)-4-hydroxy-3-methylbut-2-enyl-diphosphate synthase: ispG.
(7) 1-Hydroxy-2-methyl-2-butenyl 4-diphosphate <=> Isopentenyl diphosphate. 1-Hydroxy-2-methyl-2-butenyl 4-diphosphate + 2 Reduced ferredoxin + 2 H+ <=> Isopentenyl diphosphate + 2 Oxidized ferredoxin + H2O (R05884, EC 1.17.7.4). Catalysed by 4-hydroxy-3-methylbut-2-en-1-yl diphosphate reductase: K649_12110.
(8) Isopentenyl diphosphate <=> Dimethylallyl diphosphate (R01123, EC 5.3.3.2). Catalysed by isopentenyl-diphosphate Delta-isomerase: K649_01610.

## Tryptophan biosynthesis, chorismate => tryptophan (module M00023, complete in this genome)
(1) Chorismate <=> Anthranilate. Chorismate + Ammonia <=> Anthranilate + Pyruvate + H2O (R00985, EC 4.1.3.27). Catalysed by anthranilate synthase component I: K649_07820; anthranilate synthase component II: K649_07830. Alternatively: Chorismate + L-Glutamine <=> Anthranilate + Pyruvate + L-Glutamate (R00986, EC 4.1.3.27). Catalysed by anthranilate synthase component I: K649_07820; anthranilate synthase component II: K649_07830.
(2) Anthranilate <=> N-(5-Phospho-D-ribosyl)anthranilate. N-(5-Phospho-D-ribosyl)anthranilate + Diphosphate <=> Anthranilate + 5-Phospho-alpha-D-ribose 1-diphosphate (R01073, EC 2.4.2.18). Catalysed by anthranilate phosphoribosyltransferase: K649_07860.
(3) N-(5-Phospho-D-ribosyl)anthranilate <=> 1-(2-Carboxyphenylamino)-1-deoxy-D-ribulose 5-phosphate (R03509, EC 5.3.1.24). Catalysed by phosphoribosylanthranilate isomerase: K649_03710.
(4) 1-(2-Carboxyphenylamino)-1-deoxy-D-ribulose 5-phosphate <=> Indoleglycerol phosphate. 1-(2-Carboxyphenylamino)-1-deoxy-D-ribulose 5-phosphate <=> Indoleglycerol phosphate + CO2 + H2O (R03508, EC 4.1.1.48). Catalysed by indole-3-glycerol phosphate synthase: trpC (K649_14400).
(5) Indoleglycerol phosphate <=> L-Tryptophan. L-Serine + Indoleglycerol phosphate <=> L-Tryptophan + D-Glyceraldehyde 3-phosphate + H2O (R02722, EC 4.2.1.20). Catalysed by tryptophan synthase alpha chain: trpA (K649_15000); tryptophan synthase beta chain: K649_15005.

## Glyoxylate cycle (module M00012, complete in this genome)
(1) Acetyl-CoA + Oxaloacetate <=> Citrate. Citrate + CoA <=> Acetyl-CoA + H2O + Oxaloacetate (R00351, EC 2.3.3.1). Catalysed by citrate synthase: K649_13930.
(2) Citrate <=> cis-Aconitate. Citrate <=> cis-Aconitate + H2O (R01325, EC 4.2.1.3). Catalysed by aconitate hydratase: K649_05780.
(3) cis-Aconitate <=> Isocitrate. Isocitrate <=> cis-Aconitate + H2O (R01900, EC 4.2.1.3). Catalysed by aconitate hydratase: K649_05780.
(4) Isocitrate <=> Glyoxylate. Isocitrate <=> Succinate + Glyoxylate (R00479, EC 4.1.3.1). Catalysed by isocitrate/methylisocitrate lyase: K649_03475.
(5) Acetyl-CoA + Glyoxylate <=> (S)-Malate. (S)-Malate + CoA <=> Acetyl-CoA + H2O + Glyoxylate (R00472, EC 2.3.3.9). Catalysed by malate synthase: K649_09905.
(6) (S)-Malate <=> Oxaloacetate. (S)-Malate + NAD+ <=> Oxaloacetate + NADH + H+ (R00342, EC 1.1.1.37). Catalysed by malate dehydrogenase: K649_04530.

## Threonine biosynthesis, aspartate => homoserine => threonine (module M00018, complete in this genome)
(1) L-Aspartate <=> 4-Phospho-L-aspartate. ATP + L-Aspartate <=> ADP + 4-Phospho-L-aspartate (R00480, EC 2.7.2.4). Catalysed by aspartate kinase: K649_04520.
(2) 4-Phospho-L-aspartate <=> L-Aspartate 4-semialdehyde. L-Aspartate 4-semialdehyde + Orthophosphate + NADP+ <=> 4-Phospho-L-aspartate + NADPH + H+ (R02291, EC 1.2.1.11). Catalysed by aspartate-semialdehyde dehydrogenase: K649_14355.
(3) L-Aspartate 4-semialdehyde <=> L-Homoserine. L-Homoserine + NAD+ <=> L-Aspartate 4-semialdehyde + NADH + H+ (R01773, EC 1.1.1.3). Catalysed by homoserine dehydrogenase: K649_10530. Alternatively: L-Homoserine + NADP+ <=> L-Aspartate 4-semialdehyde + NADPH + H+ (R01775, EC 1.1.1.3). Catalysed by homoserine dehydrogenase: K649_10530.
(4) L-Homoserine <=> O-Phospho-L-homoserine. ATP + L-Homoserine <=> ADP + O-Phospho-L-homoserine (R01771, EC 2.7.1.39). Catalysed by homoserine kinase: K649_12290.
(5) O-Phospho-L-homoserine <=> L-Threonine. O-Phospho-L-homoserine + H2O <=> L-Threonine + Orthophosphate (R01466, EC 4.2.3.1). Catalysed by threonine synthase: K649_10525.

## Lycopene biosynthesis, geranylgeranyl-PP => lycopene (module M00097, complete in this genome)
(1) Geranylgeranyl diphosphate <=> Prephytoene diphosphate. 2 Geranylgeranyl diphosphate <=> Diphosphate + Prephytoene diphosphate (R02065, EC 2.5.1.32). Catalysed by 15-cis-phytoene synthase: K649_01510.
(2) Prephytoene diphosphate <=> 15-cis-Phytoene. Prephytoene diphosphate <=> Diphosphate + 15-cis-Phytoene (R04218, EC 2.5.1.32). Catalysed by 15-cis-phytoene synthase: K649_01510.
(3) 15-cis-Phytoene <=> 15,9'-dicis-Phytofluene. Reaction R09653. No gene is listed for this step.
(4) 15,9'-dicis-Phytofluene <=> 9,15,9'-tricis-zeta-Carotene. Reaction R09654. No gene is listed for this step.
(5) 9,15,9'-tricis-zeta-Carotene <=> 9,9'-dicis-zeta-Carotene. Reaction R09655. No gene is listed for this step.
(6) 9,9'-dicis-zeta-Carotene <=> 7,9,9'-tricis-Neurosporene. Reaction R09656. No gene is listed for this step.
(7) 7,9,9'-tricis-Neurosporene <=> 7,9,7',9'-tetracis-Lycopene. Reaction R09658. No gene is listed for this step.
(8) 7,9,7',9'-tetracis-Lycopene <=> Lycopene. Reaction R07512. No gene is listed for this step.
(9) From the product of step 2: 15-cis-Phytoene <=> all-trans-Phytofluene. 15-cis-Phytoene + Acceptor <=> all-trans-Phytofluene + Reduced acceptor (R09692, EC 1.3.99.28, 1.3.99.29, 1.3.99.31). Catalysed by phytoene desaturase: K649_08995.
(10) all-trans-Phytofluene <=> all-trans-zeta-Carotene. all-trans-Phytofluene + Acceptor <=> all-trans-zeta-Carotene + Reduced acceptor (R04787, EC 1.3.99.28, 1.3.99.29, 1.3.99.31). Catalysed by phytoene desaturase: K649_08995.
(11) all-trans-zeta-Carotene <=> all-trans-Neurosporene. all-trans-zeta-Carotene + Reduced acceptor + Oxygen <=> all-trans-Neurosporene + 2 H2O + Acceptor (R04798, EC 1.3.99.26, 1.3.99.28, 1.3.99.31). Catalysed by phytoene desaturase: K649_08995.
(12) all-trans-Neurosporene <=> Lycopene. all-trans-Neurosporene + Reduced acceptor + Oxygen <=> Lycopene + Acceptor + 2 H2O (R04800, EC 1.3.99.26, 1.3.99.31). Catalysed by phytoene desaturase: K649_08995.

## Leucine biosynthesis, 2-oxoisovalerate => 2-oxoisocaproate (module M00432, complete in this genome)
(1) 3-Methyl-2-oxobutanoic acid + Acetyl-CoA <=> alpha-Isopropylmalate. alpha-Isopropylmalate + CoA <=> Acetyl-CoA + 3-Methyl-2-oxobutanoic acid + H2O (R01213, EC 2.3.3.13). Catalysed by 2-isopropylmalate synthase: K649_13030, K649_13035.
(2) alpha-Isopropylmalate <=> (2R,3S)-3-Isopropylmalate. alpha-Isopropylmalate <=> 2-Isopropylmaleate + H2O (R03968, EC 4.2.1.33). Catalysed by 3-isopropylmalate/(R)-2-methylmalate dehydratase large subunit: K649_13310; 3-isopropylmalate/(R)-2-methylmalate dehydratase small subunit: leuD (K649_13325). Then: (2R,3S)-3-Isopropylmalate <=> 2-Isopropylmaleate + H2O (R04001, EC 4.2.1.33). Catalysed by 3-isopropylmalate/(R)-2-methylmalate dehydratase large subunit: K649_13310; 3-isopropylmalate/(R)-2-methylmalate dehydratase small subunit: leuD.
(3) (2R,3S)-3-Isopropylmalate => 4-Methyl-2-oxopentanoate. (2R,3S)-3-Isopropylmalate + NAD+ <=> (2S)-2-Isopropyl-3-oxosuccinate + NADH + H+ (R04426, EC 1.1.1.85). Catalysed by 3-isopropylmalate dehydrogenase: K649_13330. Then: 4-Methyl-2-oxopentanoate + CO2 <=> (2S)-2-Isopropyl-3-oxosuccinate (R01652). Non-enzymatic.

## dTDP-L-Rha biosynthesis, Glc-1P => dTDP-L-Rha (module M00793, complete in this genome)
(1) D-Glucose 1-phosphate <=> dTDP-glucose. dTTP + D-Glucose 1-phosphate <=> Diphosphate + dTDP-glucose (R02328, EC 2.7.7.24). Catalysed by glucose-1-phosphate thymidylyltransferase: K649_02790, K649_12370.
(2) dTDP-glucose <=> dTDP-4-oxo-6-deoxy-D-glucose. dTDP-glucose <=> dTDP-4-oxo-6-deoxy-D-glucose + H2O (R06513, EC 4.2.1.46). Catalysed by dTDP-glucose 4,6-dehydratase: K649_12395.
(3) dTDP-4-oxo-6-deoxy-D-glucose <=> dTDP-4-dehydro-beta-L-rhamnose (R06514, EC 5.1.3.13). Catalysed by dTDP-4-dehydrorhamnose 3,5-epimerase: K649_12390.
(4) dTDP-4-dehydro-beta-L-rhamnose <=> dTDP-L-rhamnose. dTDP-L-rhamnose + NADP+ <=> dTDP-4-dehydro-beta-L-rhamnose + NADPH + H+ (R02777, EC 1.1.1.133). Catalysed by dTDP-4-dehydrorhamnose reductase: K649_05065, K649_12400.

## C10-C20 isoprenoid biosynthesis, bacteria (module M00364, complete in this genome)
(1) Dimethylallyl diphosphate + Isopentenyl diphosphate <=> Geranyl diphosphate. Dimethylallyl diphosphate + Isopentenyl diphosphate <=> Diphosphate + Geranyl diphosphate (R01658, EC 2.5.1.1). Catalysed by geranylgeranyl diphosphate synthase, type II: K649_07175.
(2) Geranyl diphosphate + Isopentenyl diphosphate <=> trans,trans-Farnesyl diphosphate. Geranyl diphosphate + Isopentenyl diphosphate <=> Diphosphate + trans,trans-Farnesyl diphosphate (R02003, EC 2.5.1.10). Catalysed by geranylgeranyl diphosphate synthase, type II: K649_07175.
(3) trans,trans-Farnesyl diphosphate + Isopentenyl diphosphate <=> Geranylgeranyl diphosphate. trans,trans-Farnesyl diphosphate + Isopentenyl diphosphate <=> Diphosphate + Geranylgeranyl diphosphate (R02061, EC 2.5.1.29). Catalysed by geranylgeranyl diphosphate synthase, type II: K649_07175.

## Cysteine biosynthesis, serine => cysteine (module M00021, complete in this genome)
(1) L-Serine <=> O-Acetyl-L-serine. L-Serine + Acetyl-CoA <=> O-Acetyl-L-serine + CoA (R00586, EC 2.3.1.30). Catalysed by serine O-acetyltransferase: K649_03015.
(2) O-Acetyl-L-serine + Hydrogen sulfide <=> L-Cysteine. O-Acetyl-L-serine + Hydrogen sulfide <=> L-Cysteine + Acetate (R00897, EC 2.5.1.47). Catalysed by cysteine synthase: K649_14285.

## Heme biosynthesis, plants and bacteria, glutamate => heme (module M00121, partly present)
(1) L-Glutamate <=> L-Glutamyl-tRNA(Glu). tRNA(Glu) + L-Glutamate + ATP <=> L-Glutamyl-tRNA(Glu) + Diphosphate + AMP (R05578, EC 6.1.1.17). Catalysed by glutamyl-tRNA synthetase: gltX (K649_09645).
(2) L-Glutamyl-tRNA(Glu) <=> (S)-4-Amino-5-oxopentanoate. L-Glutamyl-tRNA(Glu) + NADPH + H+ <=> (S)-4-Amino-5-oxopentanoate + tRNA(Glu) + NADP+ (R04109, EC 1.2.1.70). Catalysed by glutamyl-tRNA reductase: hemA (K649_06645).
(3) (S)-4-Amino-5-oxopentanoate <=> 5-Aminolevulinate. 5-Aminolevulinate <=> (S)-4-Amino-5-oxopentanoate (R02272, EC 5.4.3.8). Catalysed by glutamate-1-semialdehyde 2,1-aminomutase: K649_00390, K649_06640.
(4) 5-Aminolevulinate <=> Porphobilinogen. 2 5-Aminolevulinate <=> Porphobilinogen + 2 H2O (R00036, EC 4.2.1.24). Catalysed by porphobilinogen synthase: K649_06660.
(5) Porphobilinogen <=> Hydroxymethylbilane. 4 Porphobilinogen + H2O <=> Hydroxymethylbilane + 4 Ammonia (R00084, EC 2.5.1.61). Catalysed by hydroxymethylbilane synthase: hemC (K649_03275), K649_06650.
(6) Hydroxymethylbilane <=> Uroporphyrinogen III. Hydroxymethylbilane <=> Uroporphyrinogen III + H2O (R03165, EC 4.2.1.75). Catalysed by uroporphyrinogen-III synthase: K649_06655.
(7) Uroporphyrinogen III <=> Coproporphyrinogen III. Uroporphyrinogen III <=> Coproporphyrinogen III + 4 CO2 (R03197, EC 4.1.1.37). Catalysed by uroporphyrinogen decarboxylase: hemE (K649_06675).
(8) Coproporphyrinogen III <=> Protoporphyrinogen IX. Reaction R03220 or R06895. No gene is listed for this step.
(9) Protoporphyrinogen IX <=> Protoporphyrin. Protoporphyrinogen IX + 3 Oxygen <=> Protoporphyrin + 3 Hydrogen peroxide (R03222, EC 1.3.3.4). Catalysed by protoporphyrinogen/coproporphyrinogen III oxidase: K649_06690, K649_11880.
(10) Protoporphyrin <=> Heme. Protoporphyrin + Fe2+ <=> Heme + 2 H+ (R00310, EC 4.98.1.1). Catalysed by protoporphyrin/coproporphyrin ferrochelatase: K649_06685.

## Siroheme biosynthesis, glutamyl-tRNA => siroheme (module M00846, partly present)
(1) L-Glutamyl-tRNA(Glu) <=> (S)-4-Amino-5-oxopentanoate. Reaction R04109 (hemA), as in step 2 of module M00121.
(2) (S)-4-Amino-5-oxopentanoate <=> 5-Aminolevulinate. Reaction R02272 (K649_00390, K649_06640), as in step 3 of module M00121.
(3) 5-Aminolevulinate <=> Porphobilinogen. Reaction R00036 (K649_06660), as in step 4 of module M00121.
(4) Porphobilinogen <=> Hydroxymethylbilane. Reaction R00084 (hemC, K649_06650), as in step 5 of module M00121.
(5) Hydroxymethylbilane <=> Uroporphyrinogen III. Reaction R03165 (K649_06655), as in step 6 of module M00121.
(6) Uroporphyrinogen III <=> Precorrin 2. 2 S-Adenosyl-L-methionine + Uroporphyrinogen III <=> 2 S-Adenosyl-L-homocysteine + Precorrin 2 (R03194, EC 2.1.1.107). Catalysed by uroporphyrin-III C-methyltransferase: K649_03905.
(7) Precorrin 2 <=> Sirohydrochlorin. Precorrin 2 + NAD+ <=> Sirohydrochlorin + NADH + H+ (R03947, EC 1.3.1.76). Catalysed by precorrin-2 dehydrogenase: K649_03910.
(8) Sirohydrochlorin <=> Siroheme. Reaction R02864. No gene is listed for this step.

## Shikimate pathway, phosphoenolpyruvate + erythrose-4P => chorismate (module M00022, partly present)
(1) Phosphoenolpyruvate + D-Erythrose 4-phosphate <=> 2-Dehydro-3-deoxy-D-arabino-heptonate 7-phosphate. Phosphoenolpyruvate + D-Erythrose 4-phosphate + H2O <=> 2-Dehydro-3-deoxy-D-arabino-heptonate 7-phosphate + Orthophosphate (R01826, EC 2.5.1.54). Catalysed by 3-deoxy-7-phosphoheptulonate synthase: K649_12025; 3-deoxy-7-phosphoheptulonate synthase / chorismate mutase: K649_14325.
(2) 2-Dehydro-3-deoxy-D-arabino-heptonate 7-phosphate <=> 3-Dehydroquinate. 2-Dehydro-3-deoxy-D-arabino-heptonate 7-phosphate <=> 3-Dehydroquinate + Orthophosphate (R03083, EC 4.2.3.4). Catalysed by 3-dehydroquinate synthase: aroB (K649_08805).
(3) 3-Dehydroquinate <=> 3-Dehydroshikimate. 3-Dehydroquinate <=> 3-Dehydroshikimate + H2O (R03084, EC 4.2.1.10). Catalysed by 3-dehydroquinate dehydratase II: K649_10340.
(4) 3-Dehydroshikimate <=> Shikimate. Reaction R02413. No gene is listed for this step.
(5) Shikimate <=> Shikimate 3-phosphate. ATP + Shikimate <=> ADP + Shikimate 3-phosphate (R02412, EC 2.7.1.71). Catalysed by shikimate kinase: K649_08810.
(6) Shikimate 3-phosphate <=> 5-O-(1-Carboxyvinyl)-3-phosphoshikimate. Phosphoenolpyruvate + Shikimate 3-phosphate <=> Orthophosphate + 5-O-(1-Carboxyvinyl)-3-phosphoshikimate (R03460, EC 2.5.1.19). Catalysed by 3-phosphoshikimate 1-carboxyvinyltransferase: K649_02020.
(7) 5-O-(1-Carboxyvinyl)-3-phosphoshikimate <=> Chorismate. 5-O-(1-Carboxyvinyl)-3-phosphoshikimate <=> Chorismate + Orthophosphate (R01714, EC 4.2.3.5). Catalysed by chorismate synthase: K649_08815.

## Ornithine-ammonia cycle (module M00978, partly present)
(1) Ammonia <=> L-Glutamine. ATP + L-Glutamate + Ammonia <=> ADP + Orthophosphate + L-Glutamine (R00253, EC 6.3.1.2). Catalysed by glutamine synthetase: K649_03500, K649_08315, K649_09295.
(2) L-Glutamine <=> Carbamoyl phosphate. 2 ATP + L-Glutamine + HCO3- + H2O <=> 2 ADP + Orthophosphate + L-Glutamate + Carbamoyl phosphate (R00575, EC 6.3.5.5). Catalysed by carbamoyl-phosphate synthase large subunit: carB (K649_04220); carbamoyl-phosphate synthase small subunit: K649_09030.
(3) Carbamoyl phosphate <=> L-Citrulline. Carbamoyl phosphate + L-Ornithine <=> Orthophosphate + L-Citrulline (R01398, EC 2.1.3.3). Catalysed by ornithine carbamoyltransferase: K649_07790.
(4) L-Citrulline <=> N-(L-Arginino)succinate. ATP + L-Citrulline + L-Aspartate <=> AMP + Diphosphate + N-(L-Arginino)succinate (R01954, EC 6.3.4.5). Catalysed by argininosuccinate synthase: K649_09055.
(5) N-(L-Arginino)succinate <=> L-Arginine. N-(L-Arginino)succinate <=> Fumarate + L-Arginine (R01086, EC 4.3.2.1). Catalysed by argininosuccinate lyase: K649_08850, K649_09045.
(6) L-Arginine <=> CO2 + Ammonia. Reaction R13308. No gene is listed for this step.

## Lysine biosynthesis, DAP aminotransferase pathway, aspartate => lysine (module M00527, partly present)
(1) L-Aspartate <=> 4-Phospho-L-aspartate. Reaction R00480 (K649_04520), as in step 1 of module M00018.
(2) 4-Phospho-L-aspartate <=> L-Aspartate 4-semialdehyde. Reaction R02291 (K649_14355), as in step 2 of module M00018.
(3) L-Aspartate 4-semialdehyde <=> (2S,4S)-4-Hydroxy-2,3,4,5-tetrahydrodipicolinate. L-Aspartate 4-semialdehyde + Pyruvate <=> (2S,4S)-4-Hydroxy-2,3,4,5-tetrahydrodipicolinate + H2O (R10147, EC 4.3.3.7). Catalysed by 4-hydroxy-tetrahydrodipicolinate synthase: K649_06330.
(4) (2S,4S)-4-Hydroxy-2,3,4,5-tetrahydrodipicolinate <=> 2,3,4,5-Tetrahydrodipicolinate. Reaction R04198 or R04199. No gene is listed for this step.
(5) 2,3,4,5-Tetrahydrodipicolinate <=> LL-2,6-Diaminoheptanedioate. Reaction R07613. No gene is listed for this step.
(6) LL-2,6-Diaminoheptanedioate <=> meso-2,6-Diaminoheptanedioate. Reaction R02735. No gene is listed for this step.
(7) meso-2,6-Diaminoheptanedioate <=> L-Lysine. meso-2,6-Diaminoheptanedioate <=> L-Lysine + CO2 (R00451, EC 4.1.1.20). Catalysed by diaminopimelate decarboxylase: K649_03630.

## Phenylalanine biosynthesis, chorismate => phenylpyruvate => phenylalanine (module M00024, partly present)
(1) Chorismate <=> Prephenate (R01715, EC 5.4.99.5). Catalysed by chorismate mutase: K649_06415; 3-deoxy-7-phosphoheptulonate synthase / chorismate mutase: K649_14325.
(2) Prephenate <=> Phenylpyruvate. Prephenate <=> Phenylpyruvate + H2O + CO2 (R01373, EC 4.2.1.51). Catalysed by prephenate dehydratase: K649_06125.
(3) Phenylpyruvate <=> L-Phenylalanine. L-Phenylalanine + 2-Oxoglutarate <=> Phenylpyruvate + L-Glutamate (R00694, EC 2.6.1.1, 2.6.1.9). Catalysed by aspartate aminotransferase: K649_10495; histidinol-phosphate aminotransferase: K649_05485.

## Zeaxanthin biosynthesis, lycopene => beta-carotene => zeaxanthin (module M01045, partly present)
(1) Lycopene <=> gamma-Carotene (R05341, EC 5.5.1.19). Catalysed by lycopene beta-cyclase: K649_01540.
(2) gamma-Carotene <=> beta-Carotene (R03824, EC 5.5.1.19). Catalysed by lycopene beta-cyclase: K649_01540.
(3) beta-Carotene <=> beta-Cryptoxanthin. Reaction R07558. No gene is listed for this step.
(4) beta-Cryptoxanthin <=> Zeaxanthin. Reaction R07559. No gene is listed for this step.

## Further reactions
3-Oxo-OPC8-CoA <=> OPC6-CoA. OPC6-CoA + Acetyl-CoA <=> CoA + 3-Oxo-OPC8-CoA (R07891, EC 2.3.1.16). Catalysed by acetyl-CoA acyltransferase: K649_11205.
3-Oxo-OPC6-CoA <=> OPC4-CoA. OPC4-CoA + Acetyl-CoA <=> CoA + 3-Oxo-OPC6-CoA (R07895, EC 2.3.1.16). Catalysed by acetyl-CoA acyltransferase: K649_11205.
3-Oxo-OPC4-CoA <=> (+)-7-Isojasmonic acid CoA. (+)-7-Isojasmonic acid CoA + Acetyl-CoA <=> CoA + 3-Oxo-OPC4-CoA (R07899, EC 2.3.1.16). Catalysed by acetyl-CoA acyltransferase: K649_11205.
Acetyl-CoA <=> Acetoacetyl-CoA. 2 Acetyl-CoA <=> CoA + Acetoacetyl-CoA (R00238, EC 2.3.1.16, 2.3.1.9). Catalysed by acetyl-CoA C-acetyltransferase: K649_12975; acetyl-CoA acyltransferase: K649_11205.
trans-Anhydromevalonate 5-phosphate <=> Isopentenyl phosphate. trans-Anhydromevalonate 5-phosphate <=> Isopentenyl phosphate + CO2 (R12895, EC 4.1.1.126). Catalysed by flavin prenyltransferase: K649_01880.
(1R,6R)-6-Hydroxy-2-succinylcyclohexa-2,4-diene-1-carboxylate <=> 2-Succinylbenzoate. 2-Succinylbenzoate + H2O <=> (1R,6R)-6-Hydroxy-2-succinylcyclohexa-2,4-diene-1-carboxylate (R04031, EC 4.2.1.113). Catalysed by o-succinylbenzoate synthase: K649_13850.
1,4-Dihydroxy-2-naphthoyl-CoA <=> 1,4-Dihydroxy-2-naphthoate. 1,4-Dihydroxy-2-naphthoyl-CoA + H2O <=> 1,4-Dihydroxy-2-naphthoate + CoA (R07262, EC 3.1.2.28). Catalysed by 1,4-dihydroxy-2-naphthoyl-CoA hydrolase: K649_12030.
Glycolate + Oxygen <=> Glyoxylate + Hydrogen peroxide (R00475, EC 1.1.3.15). Catalysed by glycolate dehydrogenase FAD-linked subunit: K649_08760, K649_11840; glycolate dehydrogenase FAD-binding subunit: K649_03260, K649_08755; glycolate dehydrogenase iron-sulfur subunit: K649_08750.
Glyoxylate + L-Glutamate <=> 2-Oxoglutarate + Glycine. Glycine + 2-Oxoglutarate <=> Glyoxylate + L-Glutamate (R00372, EC 2.6.1.44, 2.6.1.-). Catalysed by alanine-glyoxylate transaminase / serine-glyoxylate transaminase / serine-pyruvate transaminase: K649_03330; 2-aminoadipate transaminase: K649_03995, K649_04890.
Glycine <=> L-Serine. 5,10-Methylenetetrahydrofolate + Glycine + H2O <=> Tetrahydrofolate + L-Serine (R00945, EC 2.1.2.1). Catalysed by glycine hydroxymethyltransferase: glyA (K649_07970).
L-Serine + Glyoxylate <=> Hydroxypyruvate + Glycine (R00588, EC 2.6.1.45). Catalysed by alanine-glyoxylate transaminase / serine-glyoxylate transaminase / serine-pyruvate transaminase: K649_03330.
Glycine <=> Ammonia. Glycine + Tetrahydrofolate + NAD+ <=> 5,10-Methylenetetrahydrofolate + Ammonia + CO2 + NADH + H+ (R01221, EC 1.4.1.27). Catalysed by glycine cleavage system P protein (glycine dehydrogenase): K649_14010; dihydrolipoyl dehydrogenase: K649_10915, K649_14900; glycine cleavage system T protein (aminomethyltransferase): K649_14000; glycine cleavage system H protein: K649_14005.
Demethylmenaquinol <=> Menaquinol. Demethylmenaquinol + S-Adenosyl-L-methionine <=> Menaquinol + S-Adenosyl-L-homocysteine (R09736, EC 2.1.1.163). Catalysed by demethylmenaquinone methyltransferase / 2-methoxy-6-polyprenyl-1,4-benzoquinol methylase: K649_14300.
4-Hydroxybenzoate + all-trans-Polyprenyl diphosphate <=> 4-Hydroxy-3-polyprenylbenzoate. all-trans-Polyprenyl diphosphate + 4-Hydroxybenzoate <=> 4-Hydroxy-3-polyprenylbenzoate + Diphosphate (R05000, EC 2.5.1.39). Catalysed by 4-hydroxybenzoate polyprenyltransferase: K649_00485.
4-Hydroxy-3-polyprenylbenzoate <=> 2-Polyprenylphenol. 2-Polyprenylphenol + CO2 <=> 4-Hydroxy-3-polyprenylbenzoate (R04985, EC 4.1.1.98). Catalysed by 4-hydroxy-3-polyprenylbenzoate decarboxylase: K649_03290; flavin prenyltransferase: K649_01880.
2-Methoxy-6-all-trans-polyprenyl-1,4-benzoquinol <=> 5-Methoxy-2-methyl-3-(all-trans-polyprenyl)benzene-1,4-diol. S-Adenosyl-L-methionine + 2-Methoxy-6-all-trans-polyprenyl-1,4-benzoquinol <=> S-Adenosyl-L-homocysteine + 5-Methoxy-2-methyl-3-(all-trans-polyprenyl)benzene-1,4-diol (R09737, EC 2.1.1.201). Catalysed by demethylmenaquinone methyltransferase / 2-methoxy-6-polyprenyl-1,4-benzoquinol methylase: K649_14300.
D-Fructose 6-phosphate <=> D-Mannose 6-phosphate. D-Mannose 6-phosphate <=> D-Fructose 6-phosphate (R00772, EC 5.3.1.8). Catalysed by mannose-6-phosphate isomerase: K649_11260.
Isopenicillin N <=> Penicillin N (R04147, EC 5.1.1.17). Catalysed by isopenicillin-N epimerase: K649_13825.
Anthranilate <=> Anthraniloyl-CoA. ATP + Anthranilate + CoA <=> AMP + Diphosphate + Anthraniloyl-CoA (R00982, EC 6.2.1.32). Catalysed by 2-aminobenzoate-CoA ligase: K649_11955.
Anthraniloyl-CoA <=> 2-Methylquinolin-4-ol. Anthraniloyl-CoA + 2 Malonyl-CoA <=> 2-Methylquinolin-4-ol + 3 CO2 + 3 CoA (R12049, EC 2.3.1.-). Catalysed by acyl carrier protein: K649_02965.
Indoleglycerol phosphate <=> Indole. Indoleglycerol phosphate <=> Indole + D-Glyceraldehyde 3-phosphate (R02340, EC 4.2.1.20). Catalysed by tryptophan synthase alpha chain: trpA; tryptophan synthase beta chain: K649_15005.
L-Methionine <=> S-Adenosyl-L-methionine. Orthophosphate + Diphosphate + S-Adenosyl-L-methionine <=> ATP + L-Methionine + H2O (R00177, EC 2.5.1.6). Catalysed by S-adenosylmethionine synthetase: K649_09325.
L-Tryptophan <=> Tryptamine. L-Tryptophan <=> Tryptamine + CO2 (R00685, EC 4.1.1.105, 4.1.1.28). Catalysed by aromatic-L-amino-acid/L-tryptophan decarboxylase: K649_13865.
D-Glucose 1-phosphate <=> ADP-glucose. ATP + D-Glucose 1-phosphate <=> Diphosphate + ADP-glucose (R00948, EC 2.7.7.27). Catalysed by glucose-1-phosphate adenylyltransferase: K649_01365.
ADP-glucose <=> Amylose. ADP-glucose + Amylose <=> ADP + Amylose (R02421, EC 2.4.1.21). Catalysed by starch synthase: K649_01350.
L-Arogenate <=> L-Phenylalanine. L-Arogenate <=> L-Phenylalanine + H2O + CO2 (R00691, EC 4.2.1.51). Catalysed by prephenate dehydratase: K649_06125.
3-Dehydroshikimate <=> 3,4-Dihydroxybenzoate. 3-Dehydroshikimate <=> 3,4-Dihydroxybenzoate + H2O (R01627, EC 4.2.1.118). Catalysed by 3-dehydroshikimate dehydratase: K649_02680.
trans,trans-Farnesyl diphosphate <=> all-trans-Octaprenyl diphosphate. trans,trans-Farnesyl diphosphate + 5 Isopentenyl diphosphate <=> all-trans-Octaprenyl diphosphate + 5 Diphosphate (R09248, EC 2.5.1.90). Catalysed by octaprenyl-diphosphate synthase: K649_01585.
Acyl-carrier protein + Malonyl-CoA <=> Malonyl-[acyl-carrier protein]. Malonyl-CoA + Acyl-carrier protein <=> CoA + Malonyl-[acyl-carrier protein] (R01626, EC 2.3.1.39). Catalysed by [acyl-carrier-protein] S-malonyltransferase: K649_02975.
Acetyl-CoA <=> Malonyl-CoA. ATP + Acetyl-CoA + HCO3- <=> ADP + Orthophosphate + Malonyl-CoA (R00742, EC 6.4.1.2). Catalysed by acetyl-CoA carboxylase, biotin carboxylase subunit: K649_14840; acetyl-CoA carboxylase carboxyl transferase subunit alpha: K649_11530; acetyl-CoA carboxylase carboxyl transferase subunit beta: K649_11535; acetyl-CoA carboxylase biotin carboxyl carrier protein: K649_14845.
Acetaldehyde <=> Acetate. Acetaldehyde + NAD+ + H2O <=> Acetate + NADH + H+ (R00710, EC 1.2.1.3). Catalysed by aldehyde dehydrogenase (NAD+): K649_11370.
Acetate <=> Acetyl-CoA. ATP + Acetate + CoA <=> AMP + Diphosphate + Acetyl-CoA (R00235, EC 6.2.1.1). Catalysed by acetyl-CoA synthetase: K649_06160, K649_06165, K649_06170, K649_11425.
Propanoyl-CoA + Acetyl-CoA <=> 2-Methylacetoacetyl-CoA. Propanoyl-CoA + Acetyl-CoA <=> CoA + 2-Methylacetoacetyl-CoA (R00927, EC 2.3.1.16). Catalysed by acetyl-CoA acyltransferase: K649_11205.
cis-beta-D-Glucosyl-2-hydroxycinnamate <=> cis-2-Hydroxycinnamate. cis-beta-D-Glucosyl-2-hydroxycinnamate + H2O <=> cis-2-Hydroxycinnamate + D-Glucose (R04998, EC 3.2.1.21). Catalysed by beta-glucosidase: K649_01055, K649_05055.
